KBase model GCF_000012865.1: One carbon pool by folate
Organism: Carboxydothermus hydrogenoformans Z-2901
8 reactions and 6 genes.
The model file names no subsystems; reactions are grouped by the subsystem or pathway that their identifiers have in BiGG, VMH, KEGG or MetaCyc, so a group may be only a fragment of its pathway.

1. 5-methyltetrahydrofolate:NADP+ oxidoreductase (rxn00910_c0), EC 1.5.1.20
   NADP + 5-Methyltetrahydrofolate ⇌ NADPH + H+ + 5-10-Methylenetetrahydrofolate  (cytosol)
   Genes: CHY_RS05735

2. 5,10-methylenetetrahydrofolate:NADP+ oxidoreductase (rxn00907_c0), EC 1.5.1.5
   NADP + 5-10-Methylenetetrahydrofolate ⇌ NADPH + 5-10-Methenyltetrahydrofolate  (cytosol)
   Genes: CHY_RS08750

3. 5,10-Methenyltetrahydrofolate 5-hydrolase(decyclizing) (rxn01211_c0), EC 3.5.4.9
   H2O + 5-10-Methenyltetrahydrofolate ⇌ H+ + 10-Formyltetrahydrofolate  (cytosol)
   Genes: CHY_RS11060 or CHY_RS08750

4. Formate:tetrahydrofolate ligase (ADP-forming) (rxn00690_c0), EC 6.3.4.3
   ATP + Formate + Tetrahydrofolate ⇌ ADP + Phosphate + 10-Formyltetrahydrofolate  (cytosol)
   Genes: CHY_RS11060

5. 5-Formiminotetrahydrofolate ammonia-lyase (cyclizing) (rxn01654_c0), EC 4.3.1.4
   NH3 + 5-10-Methenyltetrahydrofolate → 2 H+ + 5-Formiminotetrahydrofolate  (cytosol)
   Genes: CHY_RS03140 and CHY_RS08755

6. 5-methyltetrahydrofolate:NAD+ oxidoreductase (rxn04954_c0), EC 1.5.1.20
   NAD + 5-Methyltetrahydrofolate ⇌ NADH + H+ + 5-10-Methylenetetrahydrofolate  (cytosol)
   Genes: CHY_RS05735

7. 5-Formyltetrahydrofolate cyclo-ligase (ADP-forming) (rxn01653_c0), EC 6.3.3.2
   ATP + 5-Formyltetrahydrofolate → ADP + Phosphate + 5-10-Methenyltetrahydrofolate  (cytosol)
   Genes: CHY_RS03305

8. 5,6,7,8-Tetrahydrofolate:NADP+ oxidoreductase (rxn00686_c0), EC 1.5.1.3
   NADPH + H+ + Dihydrofolate → NADP + Tetrahydrofolate  (cytosol)